A KEGG organism pathway
Organism: Chlamydia trachomatis L2/434/Bu(i) (Prokaryotes > Bacteria > Chlamydiota > Chlamydia)
Projected from a reference pathway through KEGG orthologs, so not all of it need apply to this organism.
Only part of this genome's gene assignments is listed here. (part 1 of 3)

Reaction sequence 1
1) Acetyl-[acyl-carrier protein] + Malonyl-[acyl-carrier protein] <=> Acetoacetyl-[acp]. Acetyl-[acyl-carrier protein] + Malonyl-[acyl-carrier protein] <=> Acetoacetyl-[acp] + CO2 + Acyl-carrier protein (R04355, EC 2.3.1.179). Catalysed by 3-oxoacyl-[acyl-carrier-protein] synthase II: CTLINITIAL_00745.
2) Acetoacetyl-[acp] <=> (3R)-3-Hydroxybutanoyl-[acyl-carrier protein]. (3R)-3-Hydroxybutanoyl-[acyl-carrier protein] + NADP+ <=> Acetoacetyl-[acp] + NADPH + H+ (R04533, EC 1.1.1.100). Catalysed by 3-oxoacyl-[acyl-carrier protein] reductase: CTLINITIAL_02565.
3) (3R)-3-Hydroxybutanoyl-[acyl-carrier protein] <=> But-2-enoyl-[acyl-carrier protein]. (3R)-3-Hydroxybutanoyl-[acyl-carrier protein] <=> But-2-enoyl-[acyl-carrier protein] + H2O (R04428, EC 4.2.1.59). Catalysed by 3-hydroxyacyl-[acyl-carrier-protein] dehydratase: CTLINITIAL_04140.
4) But-2-enoyl-[acyl-carrier protein] <=> Butyryl-[acp]. Butyryl-[acp] + NAD+ <=> But-2-enoyl-[acyl-carrier protein] + NADH + H+ (R04429, EC 1.3.1.9). Catalysed by enoyl-[acyl-carrier protein] reductase I: CTLINITIAL_01890. Alternatively: Butyryl-[acp] + NADP+ <=> But-2-enoyl-[acyl-carrier protein] + NADPH + H+ (R04430, EC 1.3.1.10). Catalysed by enoyl-[acyl-carrier protein] reductase I: CTLINITIAL_01890.
5) Butyryl-[acp] + Malonyl-[acyl-carrier protein] <=> 3-Oxohexanoyl-[acp]. Butyryl-[acp] + Malonyl-[acyl-carrier protein] <=> 3-Oxohexanoyl-[acp] + CO2 + Acyl-carrier protein (R04952, EC 2.3.1.179). Catalysed by 3-oxoacyl-[acyl-carrier-protein] synthase II: CTLINITIAL_00745.
6) 3-Oxohexanoyl-[acp] <=> (3R)-3-Hydroxyhexanoyl-[acyl-carrier protein]. (3R)-3-Hydroxyhexanoyl-[acyl-carrier protein] + NADP+ <=> 3-Oxohexanoyl-[acp] + NADPH + H+ (R04953, EC 1.1.1.100). Catalysed by 3-oxoacyl-[acyl-carrier protein] reductase: CTLINITIAL_02565.
7) (3R)-3-Hydroxyhexanoyl-[acyl-carrier protein] <=> trans-Hex-2-enoyl-[acp]. (3R)-3-Hydroxyhexanoyl-[acyl-carrier protein] <=> trans-Hex-2-enoyl-[acp] + H2O (R04954, EC 4.2.1.59). Catalysed by 3-hydroxyacyl-[acyl-carrier-protein] dehydratase: CTLINITIAL_04140.
8) trans-Hex-2-enoyl-[acp] <=> Hexanoyl-[acp]. Hexanoyl-[acp] + NAD+ <=> trans-Hex-2-enoyl-[acp] + NADH + H+ (R04955, EC 1.3.1.9). Catalysed by enoyl-[acyl-carrier protein] reductase I: CTLINITIAL_01890. Alternatively: Hexanoyl-[acp] + NADP+ <=> trans-Hex-2-enoyl-[acp] + NADPH + H+ (R04956, EC 1.3.1.10). Catalysed by enoyl-[acyl-carrier protein] reductase I: CTLINITIAL_01890.
9) Hexanoyl-[acp] + Malonyl-[acyl-carrier protein] <=> 3-Oxooctanoyl-[acp]. Hexanoyl-[acp] + Malonyl-[acyl-carrier protein] <=> 3-Oxooctanoyl-[acp] + CO2 + Acyl-carrier protein (R04957, EC 2.3.1.179). Catalysed by 3-oxoacyl-[acyl-carrier-protein] synthase II: CTLINITIAL_00745.
10) 3-Oxooctanoyl-[acp] <=> (3R)-3-Hydroxyoctanoyl-[acyl-carrier protein]. (3R)-3-Hydroxyoctanoyl-[acyl-carrier protein] + NADP+ <=> 3-Oxooctanoyl-[acp] + NADPH + H+ (R04536, EC 1.1.1.100). Catalysed by 3-oxoacyl-[acyl-carrier protein] reductase: CTLINITIAL_02565.
11) (3R)-3-Hydroxyoctanoyl-[acyl-carrier protein] <=> trans-Oct-2-enoyl-[acp]. (3R)-3-Hydroxyoctanoyl-[acyl-carrier protein] <=> trans-Oct-2-enoyl-[acp] + H2O (R04537, EC 4.2.1.59). Catalysed by 3-hydroxyacyl-[acyl-carrier-protein] dehydratase: CTLINITIAL_04140.
12) trans-Oct-2-enoyl-[acp] <=> Octanoyl-[acp]. Octanoyl-[acp] + NAD+ <=> trans-Oct-2-enoyl-[acp] + NADH + H+ (R04958, EC 1.3.1.9). Catalysed by enoyl-[acyl-carrier protein] reductase I: CTLINITIAL_01890. Alternatively: Octanoyl-[acp] + NADP+ <=> trans-Oct-2-enoyl-[acp] + NADPH + H+ (R04959, EC 1.3.1.10). Catalysed by enoyl-[acyl-carrier protein] reductase I: CTLINITIAL_01890.
13) Octanoyl-[acp] + Malonyl-[acyl-carrier protein] <=> 3-Oxodecanoyl-[acp]. Octanoyl-[acp] + Malonyl-[acyl-carrier protein] <=> 3-Oxodecanoyl-[acp] + CO2 + Acyl-carrier protein (R04960, EC 2.3.1.179). Catalysed by 3-oxoacyl-[acyl-carrier-protein] synthase II: CTLINITIAL_00745.
14) 3-Oxodecanoyl-[acp] <=> (3R)-3-Hydroxydecanoyl-[acyl-carrier protein]. (3R)-3-Hydroxydecanoyl-[acyl-carrier protein] + NADP+ <=> 3-Oxodecanoyl-[acp] + NADPH (R04534, EC 1.1.1.100). Catalysed by 3-oxoacyl-[acyl-carrier protein] reductase: CTLINITIAL_02565.
15) (3R)-3-Hydroxydecanoyl-[acyl-carrier protein] <=> trans-Dec-2-enoyl-[acp]. (3R)-3-Hydroxydecanoyl-[acyl-carrier protein] <=> trans-Dec-2-enoyl-[acp] + H2O (R04535, EC 4.2.1.59). Catalysed by 3-hydroxyacyl-[acyl-carrier-protein] dehydratase: CTLINITIAL_04140.
16) trans-Dec-2-enoyl-[acp] <=> Decanoyl-[acp]. Decanoyl-[acp] + NAD+ <=> trans-Dec-2-enoyl-[acp] + NADH + H+ (R04961, EC 1.3.1.9). Catalysed by enoyl-[acyl-carrier protein] reductase I: CTLINITIAL_01890. Alternatively: Decanoyl-[acp] + NADP+ <=> trans-Dec-2-enoyl-[acp] + NADPH + H+ (R04962, EC 1.3.1.10). Catalysed by enoyl-[acyl-carrier protein] reductase I: CTLINITIAL_01890.
17) Decanoyl-[acp] + Malonyl-[acyl-carrier protein] <=> 3-Oxododecanoyl-[acp]. Decanoyl-[acp] + Malonyl-[acyl-carrier protein] <=> 3-Oxododecanoyl-[acp] + CO2 + Acyl-carrier protein (R04963, EC 2.3.1.179). Catalysed by 3-oxoacyl-[acyl-carrier-protein] synthase II: CTLINITIAL_00745.
18) 3-Oxododecanoyl-[acp] <=> (3R)-3-Hydroxydodecanoyl-[acyl-carrier protein]. (3R)-3-Hydroxydodecanoyl-[acyl-carrier protein] + NADP+ <=> 3-Oxododecanoyl-[acp] + NADPH + H+ (R04964, EC 1.1.1.100). Catalysed by 3-oxoacyl-[acyl-carrier protein] reductase: CTLINITIAL_02565.
19) (3R)-3-Hydroxydodecanoyl-[acyl-carrier protein] <=> trans-Dodec-2-enoyl-[acp]. (3R)-3-Hydroxydodecanoyl-[acyl-carrier protein] <=> trans-Dodec-2-enoyl-[acp] + H2O (R04965, EC 4.2.1.59). Catalysed by 3-hydroxyacyl-[acyl-carrier-protein] dehydratase: CTLINITIAL_04140.
20) trans-Dodec-2-enoyl-[acp] <=> Dodecanoyl-[acyl-carrier protein]. Dodecanoyl-[acyl-carrier protein] + NAD+ <=> trans-Dodec-2-enoyl-[acp] + NADH + H+ (R04724, EC 1.3.1.9). Catalysed by enoyl-[acyl-carrier protein] reductase I: CTLINITIAL_01890. Alternatively: Dodecanoyl-[acyl-carrier protein] + NADP+ <=> trans-Dodec-2-enoyl-[acp] + NADPH + H+ (R04725, EC 1.3.1.10). Catalysed by enoyl-[acyl-carrier protein] reductase I: CTLINITIAL_01890.
21) Dodecanoyl-[acyl-carrier protein] + Malonyl-[acyl-carrier protein] <=> 3-Oxotetradecanoyl-[acp]. Dodecanoyl-[acyl-carrier protein] + Malonyl-[acyl-carrier protein] <=> 3-Oxotetradecanoyl-[acp] + CO2 + Acyl-carrier protein (R04726, EC 2.3.1.179). Catalysed by 3-oxoacyl-[acyl-carrier-protein] synthase II: CTLINITIAL_00745.
22) 3-Oxotetradecanoyl-[acp] <=> (3R)-3-Hydroxytetradecanoyl-[acyl-carrier protein]. (3R)-3-Hydroxytetradecanoyl-[acyl-carrier protein] + NADP+ <=> 3-Oxotetradecanoyl-[acp] + NADPH + H+ (R04566, EC 1.1.1.100). Catalysed by 3-oxoacyl-[acyl-carrier protein] reductase: CTLINITIAL_02565.
23) (3R)-3-Hydroxytetradecanoyl-[acyl-carrier protein] <=> trans-Tetradec-2-enoyl-[acp]. (3R)-3-Hydroxytetradecanoyl-[acyl-carrier protein] <=> trans-Tetradec-2-enoyl-[acp] + H2O (R04568, EC 4.2.1.59). Catalysed by 3-hydroxyacyl-[acyl-carrier-protein] dehydratase: CTLINITIAL_04140.
24) trans-Tetradec-2-enoyl-[acp] <=> Tetradecanoyl-[acp]. Tetradecanoyl-[acp] + NAD+ <=> trans-Tetradec-2-enoyl-[acp] + NADH + H+ (R04966, EC 1.3.1.9). Catalysed by enoyl-[acyl-carrier protein] reductase I: CTLINITIAL_01890. Alternatively: Tetradecanoyl-[acp] + NADP+ <=> trans-Tetradec-2-enoyl-[acp] + NADPH + H+ (R04967, EC 1.3.1.10). Catalysed by enoyl-[acyl-carrier protein] reductase I: CTLINITIAL_01890.
25) Tetradecanoyl-[acp] + Malonyl-[acyl-carrier protein] <=> 3-Oxohexadecanoyl-[acp]. Tetradecanoyl-[acp] + Malonyl-[acyl-carrier protein] <=> 3-Oxohexadecanoyl-[acp] + CO2 + Acyl-carrier protein (R04968, EC 2.3.1.179). Catalysed by 3-oxoacyl-[acyl-carrier-protein] synthase II: CTLINITIAL_00745.
26) 3-Oxohexadecanoyl-[acp] <=> (3R)-3-Hydroxypalmitoyl-[acyl-carrier protein]. (3R)-3-Hydroxypalmitoyl-[acyl-carrier protein] + NADP+ <=> 3-Oxohexadecanoyl-[acp] + NADPH + H+ (R04543, EC 1.1.1.100). Catalysed by 3-oxoacyl-[acyl-carrier protein] reductase: CTLINITIAL_02565.
27) (3R)-3-Hydroxypalmitoyl-[acyl-carrier protein] <=> trans-Hexadec-2-enoyl-[acp]. (3R)-3-Hydroxypalmitoyl-[acyl-carrier protein] <=> trans-Hexadec-2-enoyl-[acp] + H2O (R04544, EC 4.2.1.59). Catalysed by 3-hydroxyacyl-[acyl-carrier-protein] dehydratase: CTLINITIAL_04140.
28) trans-Hexadec-2-enoyl-[acp] <=> Hexadecanoyl-[acp]. Hexadecanoyl-[acp] + NAD+ <=> trans-Hexadec-2-enoyl-[acp] + NADH + H+ (R04969, EC 1.3.1.9). Catalysed by enoyl-[acyl-carrier protein] reductase I: CTLINITIAL_01890. Alternatively: Hexadecanoyl-[acp] + NADP+ <=> trans-Hexadec-2-enoyl-[acp] + NADPH + H+ (R04970, EC 1.3.1.10). Catalysed by enoyl-[acyl-carrier protein] reductase I: CTLINITIAL_01890.

Reaction sequence 2
1) beta-D-Glucose 6-phosphate <=> D-Glucono-1,5-lactone 6-phosphate. beta-D-Glucose 6-phosphate + NADP+ <=> D-Glucono-1,5-lactone 6-phosphate + NADPH + H+ (R02736, EC 1.1.1.363, 1.1.1.49). Catalysed by glucose-6-phosphate 1-dehydrogenase: CTLINITIAL_02300. Alternatively: beta-D-Glucose 6-phosphate + NAD+ <=> D-Glucono-1,5-lactone 6-phosphate + NADH + H+ (R10907, EC 1.1.1.363). Catalysed by glucose-6-phosphate 1-dehydrogenase: CTLINITIAL_02300.
2) D-Glucono-1,5-lactone 6-phosphate <=> 6-Phospho-D-gluconate. D-Glucono-1,5-lactone 6-phosphate + H2O <=> 6-Phospho-D-gluconate (R02035, EC 3.1.1.31). Catalysed by 6-phosphogluconolactonase: CTLINITIAL_02305.
3) 6-Phospho-D-gluconate <=> D-Ribulose 5-phosphate. 6-Phospho-D-gluconate + NADP+ <=> D-Ribulose 5-phosphate + CO2 + NADPH + H+ (R01528, EC 1.1.1.44). Catalysed by 6-phosphogluconate dehydrogenase: CTLINITIAL_01685. Alternatively: 6-Phospho-D-gluconate + NAD+ <=> D-Ribulose 5-phosphate + CO2 + NADH + H+ (R10221, EC 1.1.1.343). Catalysed by 6-phosphogluconate dehydrogenase: CTLINITIAL_01685.
4) D-Ribulose 5-phosphate <=> D-Xylulose 5-phosphate (R01529, EC 5.1.3.1). Catalysed by ribulose-phosphate 3-epimerase: CTLINITIAL_01980.
5) From the product of step 3: D-Ribulose 5-phosphate <=> D-Ribose 5-phosphate. D-Ribose 5-phosphate <=> D-Ribulose 5-phosphate (R01056, EC 5.3.1.6). Catalysed by ribose 5-phosphate isomerase A: CTLINITIAL_02440.
6) D-Ribose 5-phosphate + D-Xylulose 5-phosphate <=> Sedoheptulose 7-phosphate + D-Glyceraldehyde 3-phosphate. Sedoheptulose 7-phosphate + D-Glyceraldehyde 3-phosphate <=> D-Ribose 5-phosphate + D-Xylulose 5-phosphate (R01641, EC 2.2.1.1). Catalysed by transketolase: CTLINITIAL_00640.
7) Sedoheptulose 7-phosphate + D-Glyceraldehyde 3-phosphate <=> D-Erythrose 4-phosphate + D-Fructose 6-phosphate (R08575, EC 2.2.1.2). Catalysed by transaldolase: CTLINITIAL_02945.
8) D-Erythrose 4-phosphate + D-Xylulose 5-phosphate <=> D-Fructose 6-phosphate + D-Glyceraldehyde 3-phosphate. D-Fructose 6-phosphate + D-Glyceraldehyde 3-phosphate <=> D-Erythrose 4-phosphate + D-Xylulose 5-phosphate (R01067, EC 2.2.1.1). Catalysed by transketolase: CTLINITIAL_00640.
9) D-Fructose 6-phosphate <=> alpha-D-Glucose 6-phosphate. alpha-D-Glucose 6-phosphate <=> D-Fructose 6-phosphate (R13199, EC 5.3.1.9). Catalysed by glucose-6-phosphate isomerase: pgi (CTLINITIAL_03305).
10) alpha-D-Glucose 6-phosphate <=> beta-D-Glucose 6-phosphate (R02739, EC 5.3.1.9). Catalysed by glucose-6-phosphate isomerase: pgi.

Reaction sequence 3
1) L-Glutamate <=> L-Glutamyl-tRNA(Glu). tRNA(Glu) + L-Glutamate + ATP <=> L-Glutamyl-tRNA(Glu) + Diphosphate + AMP (R05578, EC 6.1.1.17). Catalysed by glutamyl-tRNA synthetase: CTLINITIAL_03665.
2) L-Glutamyl-tRNA(Glu) <=> (S)-4-Amino-5-oxopentanoate. L-Glutamyl-tRNA(Glu) + NADPH + H+ <=> (S)-4-Amino-5-oxopentanoate + tRNA(Glu) + NADP+ (R04109, EC 1.2.1.70). Catalysed by glutamyl-tRNA reductase: CTLINITIAL_00170.
3) (S)-4-Amino-5-oxopentanoate <=> 5-Aminolevulinate. 5-Aminolevulinate <=> (S)-4-Amino-5-oxopentanoate (R02272, EC 5.4.3.8). Catalysed by glutamate-1-semialdehyde 2,1-aminomutase: CTLINITIAL_02425.
4) 5-Aminolevulinate <=> Porphobilinogen. 2 5-Aminolevulinate <=> Porphobilinogen + 2 H2O (R00036, EC 4.2.1.24). Catalysed by porphobilinogen synthase: CTLINITIAL_00005.
5) Porphobilinogen <=> Hydroxymethylbilane. 4 Porphobilinogen + H2O <=> Hydroxymethylbilane + 4 Ammonia (R00084, EC 2.5.1.61). Catalysed by hydroxymethylbilane synthase: CTLINITIAL_02875.
6) Hydroxymethylbilane <=> Uroporphyrinogen III. Hydroxymethylbilane <=> Uroporphyrinogen III + H2O (R03165, EC 4.2.1.75). Catalysed by uroporphyrinogen-III synthase: CTLINITIAL_03600.
7) Uroporphyrinogen III <=> Coproporphyrinogen III. Uroporphyrinogen III <=> Coproporphyrinogen III + 4 CO2 (R03197, EC 4.1.1.37). Catalysed by uroporphyrinogen decarboxylase: CTLINITIAL_00620.
8) Coproporphyrinogen III <=> Protoporphyrinogen IX. Coproporphyrinogen III + 2 S-Adenosyl-L-methionine <=> Protoporphyrinogen IX + 2 CO2 + 2 L-Methionine + 2 5'-Deoxyadenosine (R06895, EC 1.3.98.3). Catalysed by oxygen-independent coproporphyrinogen III oxidase: CTLINITIAL_00615.
9) Protoporphyrinogen IX <=> Protoporphyrin. Protoporphyrinogen IX + 3 Oxygen <=> Protoporphyrin + 3 Hydrogen peroxide (R03222, EC 1.3.3.4). Catalysed by protoporphyrinogen/coproporphyrinogen III oxidase: CTLINITIAL_00610.
10) Protoporphyrin <=> Heme. Protoporphyrin + Fe2+ <=> Heme + 2 H+ (R00310, EC 4.98.1.1). Catalysed by protoporphyrin/coproporphyrin ferrochelatase: CTLINITIAL_03890.

Reaction sequence 4 (genes listed for only part of it)
1) GTP <=> 2,5-Diamino-6-(5-phospho-D-ribosylamino)pyrimidin-4(3H)-one. GTP + 4 H2O <=> Formate + 2,5-Diamino-6-(5-phospho-D-ribosylamino)pyrimidin-4(3H)-one + 2 Orthophosphate (R00425, EC 3.5.4.25). Catalysed by 3,4-dihydroxy 2-butanone 4-phosphate synthase / GTP cyclohydrolase II: CTLINITIAL_00535.
2) 2,5-Diamino-6-(5-phospho-D-ribosylamino)pyrimidin-4(3H)-one <=> Dihydroneopterin phosphate. 2,5-Diamino-6-(5-phospho-D-ribosylamino)pyrimidin-4(3H)-one <=> Dihydroneopterin phosphate + H2O (R11072, EC 4.2.1.160). Catalysed by 2,5-diamino-6-(5-phospho-D-ribosylamino)pyrimidin-4(3H)-one isomerase/dehydratase: CTLINITIAL_03025.
3) Dihydroneopterin phosphate <=> 7,8-Dihydroneopterin. Reaction R04621.
4) 7,8-Dihydroneopterin <=> 6-(Hydroxymethyl)-7,8-dihydropterin. 7,8-Dihydroneopterin <=> Glycolaldehyde + 6-(Hydroxymethyl)-7,8-dihydropterin (R03504, EC 4.1.2.25). Catalysed by 7,8-dihydroneopterin aldolase/epimerase/oxygenase: CTLINITIAL_04580.
5) 6-(Hydroxymethyl)-7,8-dihydropterin <=> 6-Hydroxymethyl-7,8-dihydropterin diphosphate. ATP + 6-(Hydroxymethyl)-7,8-dihydropterin <=> AMP + 6-Hydroxymethyl-7,8-dihydropterin diphosphate (R03503, EC 2.7.6.3). Catalysed by 2-amino-4-hydroxy-6-hydroxymethyldihydropteridine diphosphokinase / dihydropteroate synthase: CTLINITIAL_04575.
6) From the product of step 4: 6-(Hydroxymethyl)-7,8-dihydropterin <=> Dihydropteroate. 6-(Hydroxymethyl)-7,8-dihydropterin + 4-Aminobenzoate <=> Dihydropteroate + H2O (R03066, EC 2.5.1.15). Catalysed by 2-amino-4-hydroxy-6-hydroxymethyldihydropteridine diphosphokinase / dihydropteroate synthase: CTLINITIAL_04575.
7) From the product of step 5: 6-Hydroxymethyl-7,8-dihydropterin diphosphate <=> Dihydropteroate. 6-Hydroxymethyl-7,8-dihydropterin diphosphate + 4-Aminobenzoate <=> Diphosphate + Dihydropteroate (R03067, EC 2.5.1.15). Catalysed by 2-amino-4-hydroxy-6-hydroxymethyldihydropteridine diphosphokinase / dihydropteroate synthase: CTLINITIAL_04575.
8) Dihydropteroate <=> Dihydrofolate. ATP + Dihydropteroate + L-Glutamate <=> ADP + Orthophosphate + Dihydrofolate (R02237, EC 6.3.2.12, 6.3.2.17). Catalysed by dihydrofolate synthase / folylpolyglutamate synthase: CTLINITIAL_04565.
9) Dihydrofolate <=> Tetrahydrofolate. Tetrahydrofolate + NAD+ <=> Dihydrofolate + NADH + H+ (R00936, EC 1.5.1.3). Catalysed by dihydrofolate reductase: CTLINITIAL_04570. Alternatively: Tetrahydrofolate + NADP+ <=> Dihydrofolate + NADPH + H+ (R00939, EC 1.5.1.3). Catalysed by dihydrofolate reductase: CTLINITIAL_04570.

Reaction sequence 5
1) ADP <=> dADP. dADP + Thioredoxin disulfide + H2O <=> Thioredoxin + ADP (R02017, EC 1.17.4.1). Catalysed by ribonucleoside-diphosphate reductase alpha chain: CTLINITIAL_01070; ribonucleoside-diphosphate reductase beta chain: CTLINITIAL_01075.
2) dADP <=> dATP. ATP + dADP <=> ADP + dATP (R01137, EC 2.7.4.6). Catalysed by nucleoside-diphosphate kinase: ndk (CTLINITIAL_03975).
3) New starting compound: GDP <=> dGDP. dGDP + Thioredoxin disulfide + H2O <=> GDP + Thioredoxin (R02019, EC 1.17.4.1). Catalysed by ribonucleoside-diphosphate reductase alpha chain: CTLINITIAL_01070; ribonucleoside-diphosphate reductase beta chain: CTLINITIAL_01075.
4) dGDP <=> dGTP. ATP + dGDP <=> ADP + dGTP (R01857, EC 2.7.4.6). Catalysed by nucleoside-diphosphate kinase: ndk.
5) New starting compound: CDP <=> dCDP. dCDP + Thioredoxin disulfide + H2O <=> Thioredoxin + CDP (R02024, EC 1.17.4.1). Catalysed by ribonucleoside-diphosphate reductase alpha chain: CTLINITIAL_01070; ribonucleoside-diphosphate reductase beta chain: CTLINITIAL_01075.
6) dCDP <=> dCTP. ATP + dCDP <=> ADP + dCTP (R02326, EC 2.7.4.6). Catalysed by nucleoside-diphosphate kinase: ndk.
7) New starting compound: UDP <=> dUDP. dUDP + Thioredoxin disulfide + H2O <=> Thioredoxin + UDP (R02018, EC 1.17.4.1). Catalysed by ribonucleoside-diphosphate reductase alpha chain: CTLINITIAL_01070; ribonucleoside-diphosphate reductase beta chain: CTLINITIAL_01075.
8) dUDP <=> dUTP. ATP + dUDP <=> ADP + dUTP (R02331, EC 2.7.4.6). Catalysed by nucleoside-diphosphate kinase: ndk.

Reaction sequence 6
1) Phosphoenolpyruvate + D-Erythrose 4-phosphate <=> 2-Dehydro-3-deoxy-D-arabino-heptonate 7-phosphate. Phosphoenolpyruvate + D-Erythrose 4-phosphate + H2O <=> 2-Dehydro-3-deoxy-D-arabino-heptonate 7-phosphate + Orthophosphate (R01826, EC 2.5.1.54). Catalysed by 3-deoxy-7-phosphoheptulonate synthase: CTLINITIAL_03325.
2) 2-Dehydro-3-deoxy-D-arabino-heptonate 7-phosphate <=> 3-Dehydroquinate. 2-Dehydro-3-deoxy-D-arabino-heptonate 7-phosphate <=> 3-Dehydroquinate + Orthophosphate (R03083, EC 4.2.3.4). Catalysed by 3-dehydroquinate synthase: CTLINITIAL_03255.
3) 3-Dehydroquinate <=> 3-Dehydroshikimate. 3-Dehydroquinate <=> 3-Dehydroshikimate + H2O (R03084, EC 4.2.1.10). Catalysed by 3-dehydroquinate dehydratase / shikimate dehydrogenase: CTLINITIAL_03260.
4) 3-Dehydroshikimate <=> Shikimate. Shikimate + NADP+ <=> 3-Dehydroshikimate + NADPH + H+ (R02413, EC 1.1.1.25). Catalysed by 3-dehydroquinate dehydratase / shikimate dehydrogenase: CTLINITIAL_03260.
5) Shikimate <=> Shikimate 3-phosphate. ATP + Shikimate <=> ADP + Shikimate 3-phosphate (R02412, EC 2.7.1.71). Catalysed by shikimate kinase: CTLINITIAL_03245.
6) Shikimate 3-phosphate <=> 5-O-(1-Carboxyvinyl)-3-phosphoshikimate. Phosphoenolpyruvate + Shikimate 3-phosphate <=> Orthophosphate + 5-O-(1-Carboxyvinyl)-3-phosphoshikimate (R03460, EC 2.5.1.19). Catalysed by 3-phosphoshikimate 1-carboxyvinyltransferase: CTLINITIAL_03240.
7) 5-O-(1-Carboxyvinyl)-3-phosphoshikimate <=> Chorismate. 5-O-(1-Carboxyvinyl)-3-phosphoshikimate <=> Chorismate + Orthophosphate (R01714, EC 4.2.3.5). Catalysed by chorismate synthase: CTLINITIAL_03250.

Reaction sequence 7
1) D-Fructose 6-phosphate <=> D-Glucosamine 6-phosphate. L-Glutamine + D-Fructose 6-phosphate <=> L-Glutamate + D-Glucosamine 6-phosphate (R00768, EC 2.6.1.16). Catalysed by glutamine---fructose-6-phosphate transaminase (isomerizing): CTLINITIAL_01010.
2) D-Glucosamine 6-phosphate <=> alpha-D-Glucosamine 1-phosphate. alpha-D-Glucosamine 1-phosphate <=> D-Glucosamine 6-phosphate (R02060, EC 5.4.2.10). Catalysed by phosphoglucosamine mutase: glmM (CTLINITIAL_01005).
3) alpha-D-Glucosamine 1-phosphate <=> N-Acetyl-alpha-D-glucosamine 1-phosphate. Acetyl-CoA + alpha-D-Glucosamine 1-phosphate <=> CoA + N-Acetyl-alpha-D-glucosamine 1-phosphate (R05332, EC 2.3.1.157). Catalysed by bifunctional UDP-N-acetylglucosamine pyrophosphorylase / glucosamine-1-phosphate N-acetyltransferase: CTLINITIAL_04660.
4) N-Acetyl-alpha-D-glucosamine 1-phosphate <=> UDP-N-acetyl-alpha-D-glucosamine. UTP + N-Acetyl-alpha-D-glucosamine 1-phosphate <=> Diphosphate + UDP-N-acetyl-alpha-D-glucosamine (R00416, EC 2.7.7.23). Catalysed by UDP-N-acetylglucosamine/UDP-N-acetylgalactosamine diphosphorylase: CTLINITIAL_00445; bifunctional UDP-N-acetylglucosamine pyrophosphorylase / glucosamine-1-phosphate N-acetyltransferase: CTLINITIAL_04660.
5) UDP-N-acetyl-alpha-D-glucosamine <=> UDP-N-acetyl-3-(1-carboxyvinyl)-D-glucosamine. Phosphoenolpyruvate + UDP-N-acetyl-alpha-D-glucosamine <=> UDP-N-acetyl-3-(1-carboxyvinyl)-D-glucosamine + Orthophosphate (R00660, EC 2.5.1.7). Catalysed by UDP-N-acetylglucosamine 1-carboxyvinyltransferase: CTLINITIAL_03725.
6) UDP-N-acetyl-3-(1-carboxyvinyl)-D-glucosamine <=> UDP-N-acetylmuramate. UDP-N-acetylmuramate + NAD+ <=> UDP-N-acetyl-3-(1-carboxyvinyl)-D-glucosamine + NADH + H+ (R03191, EC 1.3.1.98). Catalysed by UDP-N-acetylmuramate dehydrogenase: CTLINITIAL_01090. Alternatively: UDP-N-acetylmuramate + NADP+ <=> UDP-N-acetyl-3-(1-carboxyvinyl)-D-glucosamine + NADPH + H+ (R03192, EC 1.3.1.98). Catalysed by UDP-N-acetylmuramate dehydrogenase: CTLINITIAL_01090.

Reaction sequence 8
1) Glycerone phosphate <=> D-Glyceraldehyde 3-phosphate. D-Glyceraldehyde 3-phosphate <=> Glycerone phosphate (R01015, EC 5.3.1.1). Catalysed by triosephosphate isomerase (TIM): CTLINITIAL_03030.
2) D-Glyceraldehyde 3-phosphate <=> 3-Phospho-D-glyceroyl phosphate. D-Glyceraldehyde 3-phosphate + Orthophosphate + NAD+ <=> 3-Phospho-D-glyceroyl phosphate + NADH + H+ (R01061, EC 1.2.1.12). Catalysed by glyceraldehyde 3-phosphate dehydrogenase (phosphorylating): CTLINITIAL_04000.
3) 3-Phospho-D-glyceroyl phosphate <=> 3-Phospho-D-glycerate. ATP + 3-Phospho-D-glycerate <=> ADP + 3-Phospho-D-glyceroyl phosphate (R01512, EC 2.7.2.3). Catalysed by phosphoglycerate kinase: pgk (CTLINITIAL_00330).
4) 3-Phospho-D-glycerate <=> 2-Phospho-D-glycerate. 2-Phospho-D-glycerate <=> 3-Phospho-D-glycerate (R01518, EC 5.4.2.11). Catalysed by 2,3-bisphosphoglycerate-dependent phosphoglycerate mutase: CTLINITIAL_00485.
5) 2-Phospho-D-glycerate <=> Phosphoenolpyruvate. 2-Phospho-D-glycerate <=> Phosphoenolpyruvate + H2O (R00658, EC 4.2.1.11). Catalysed by enolase 1/2/3: CTLINITIAL_04430.
6) Phosphoenolpyruvate <=> Pyruvate. ATP + Pyruvate <=> ADP + Phosphoenolpyruvate (R00200, EC 2.7.1.40). Catalysed by pyruvate kinase: CTLINITIAL_03055.

Reaction sequence 9
1) UMP <=> UDP. ATP + UMP <=> ADP + UDP (R00158, EC 2.7.4.22). Catalysed by uridylate kinase: CTLINITIAL_00250.
2) UDP <=> UTP. ATP + UDP <=> ADP + UTP (R00156, EC 2.7.4.6). Catalysed by nucleoside-diphosphate kinase: ndk.
3) UTP <=> CTP. ATP + UTP + Ammonia <=> ADP + Orthophosphate + CTP (R00571, EC 6.3.4.2). Catalysed by CTP synthase: pyrG (CTLINITIAL_02290). Alternatively: ATP + UTP + L-Glutamine + H2O <=> ADP + Orthophosphate + CTP + L-Glutamate (R00573, EC 6.3.4.2). Catalysed by CTP synthase: pyrG.
4) CTP <=> CDP. ATP + CDP <=> ADP + CTP (R00570, EC 2.7.4.6). Catalysed by nucleoside-diphosphate kinase: ndk.

Reaction sequence 10 (genes listed for only part of it)
1) Acetyl-CoA <=> Malonyl-CoA. ATP + Acetyl-CoA + HCO3- <=> ADP + Orthophosphate + Malonyl-CoA (R00742, EC 6.4.1.2). Catalysed by acetyl-CoA carboxylase, biotin carboxylase subunit: CTLINITIAL_01995; acetyl-CoA carboxylase carboxyl transferase subunit alpha: CTLINITIAL_02710; acetyl-CoA carboxylase carboxyl transferase subunit beta: CTLINITIAL_02845; acetyl-CoA carboxylase biotin carboxyl carrier protein: CTLINITIAL_01990.
2) Malonyl-CoA <=> Malonyl-[acyl-carrier protein]. Malonyl-CoA + Acyl-carrier protein <=> CoA + Malonyl-[acyl-carrier protein] (R01626, EC 2.3.1.39). Catalysed by [acyl-carrier-protein] S-malonyltransferase: CTLINITIAL_02570.
3) From the substrate of step 1: Acetyl-CoA <=> Acetyl-[acyl-carrier protein]. Reaction R01624.
4) Acetyl-[acyl-carrier protein] + Malonyl-[acyl-carrier protein] <=> Acetoacetyl-[acp]. Reaction R04355 (CTLINITIAL_00745), as in step 1 of reaction sequence 1.
* Alternative to steps 3-4: Acetyl-CoA + Malonyl-[acyl-carrier protein] <=> Acetoacetyl-[acp]. Acetyl-CoA + Malonyl-[acyl-carrier protein] <=> Acetoacetyl-[acp] + CoA + CO2 (R10707, EC 2.3.1.180). Catalysed by 3-oxoacyl-[acyl-carrier-protein] synthase III: CTLINITIAL_02575.

Reaction sequence 11
1) Phosphatidate <=> CDP-diacylglycerol. CTP + Phosphatidate <=> Diphosphate + CDP-diacylglycerol (R01799, EC 2.7.7.41). Catalysed by phosphatidate cytidylyltransferase: CTLINITIAL_03705.
2) CDP-diacylglycerol <=> Phosphatidylserine. CDP-diacylglycerol + L-Serine <=> CMP + Phosphatidylserine (R01800, EC 2.7.8.8). Catalysed by CDP-diacylglycerol---serine O-phosphatidyltransferase: CTLINITIAL_01065.
3) Phosphatidylserine <=> Phosphatidylethanolamine. Phosphatidylserine <=> Phosphatidylethanolamine + CO2 (R02055, EC 4.1.1.65). Catalysed by phosphatidylserine decarboxylase: CTLINITIAL_00360.

Reaction sequence 12 (genes listed for only part of it)
1) D-Glucose 1-phosphate <=> UDP-glucose. Reaction R00289.
2) UDP-glucose <=> Amylose. Reaction R00292.
3) From the substrate of step 1: D-Glucose 1-phosphate <=> ADP-glucose. ATP + D-Glucose 1-phosphate <=> Diphosphate + ADP-glucose (R00948, EC 2.7.7.27). Catalysed by glucose-1-phosphate adenylyltransferase: CTLINITIAL_03910.
4) ADP-glucose <=> Amylose. ADP-glucose + Amylose <=> ADP + Amylose (R02421, EC 2.4.1.21). Catalysed by starch synthase: CTLINITIAL_00895.
5) Amylose <=> Starch (R02110, EC 2.4.1.18). Catalysed by 1,4-alpha-glucan branching enzyme: CTLINITIAL_01300.

Reaction sequence 13 (genes listed for only part of it)
1) CO2 + D-Ribulose 1,5-bisphosphate <=> 3-Phospho-D-glycerate. Reaction R00024.
2) 3-Phospho-D-glycerate <=> 3-Phospho-D-glyceroyl phosphate. Reaction R01512 (pgk), as in step 3 of reaction sequence 8.
3) 3-Phospho-D-glyceroyl phosphate <=> D-Glyceraldehyde 3-phosphate. Reaction R01061 (CTLINITIAL_04000), as in step 2 of reaction sequence 8.
4) D-Glyceraldehyde 3-phosphate <=> Glycerone phosphate. Reaction R01015 (CTLINITIAL_03030), as in step 1 of reaction sequence 8.
5) D-Glyceraldehyde 3-phosphate + Glycerone phosphate <=> D-Fructose 1,6-bisphosphate. D-Fructose 1,6-bisphosphate <=> Glycerone phosphate + D-Glyceraldehyde 3-phosphate (R01068, EC 4.1.2.13). Catalysed by fructose-bisphosphate aldolase, class I: CTLINITIAL_02450.
6) D-Fructose 1,6-bisphosphate <=> D-Fructose 6-phosphate. Reaction R00762.
7) D-Fructose 6-phosphate + D-Glyceraldehyde 3-phosphate <=> D-Erythrose 4-phosphate + D-Xylulose 5-phosphate. Reaction R01067 (CTLINITIAL_00640), as in step 8 of reaction sequence 2.
8) D-Erythrose 4-phosphate + Glycerone phosphate <=> Sedoheptulose 1,7-bisphosphate. Sedoheptulose 1,7-bisphosphate <=> Glycerone phosphate + D-Erythrose 4-phosphate (R01829, EC 4.1.2.13). Catalysed by fructose-bisphosphate aldolase, class I: CTLINITIAL_02450.
9) From the product of step 7: D-Erythrose 4-phosphate + D-Fructose 6-phosphate <=> Sedoheptulose 7-phosphate + D-Glyceraldehyde 3-phosphate. Reaction R08575 (CTLINITIAL_02945), as in step 7 of reaction sequence 2.
10) From the product of step 8: Sedoheptulose 1,7-bisphosphate <=> Sedoheptulose 7-phosphate. Reaction R01845.
11) Sedoheptulose 7-phosphate + D-Glyceraldehyde 3-phosphate <=> D-Ribose 5-phosphate + D-Xylulose 5-phosphate. Reaction R01641 (CTLINITIAL_00640), as in step 6 of reaction sequence 2.
12) D-Ribose 5-phosphate <=> D-Ribulose 5-phosphate. Reaction R01056 (CTLINITIAL_02440), as in step 5 of reaction sequence 2.
13) From the product of step 11: D-Xylulose 5-phosphate <=> D-Ribulose 5-phosphate. Reaction R01529 (CTLINITIAL_01980), as in step 4 of reaction sequence 2.
14) D-Ribulose 5-phosphate <=> D-Ribulose 1,5-bisphosphate. Reaction R01523.

Reaction sequence 14
1) GTP <=> 2,5-Diamino-6-(5-phospho-D-ribosylamino)pyrimidin-4(3H)-one. Reaction R00425 (CTLINITIAL_00535), as in step 1 of reaction sequence 4.
2) 2,5-Diamino-6-(5-phospho-D-ribosylamino)pyrimidin-4(3H)-one <=> 5-Amino-6-(5'-phosphoribosylamino)uracil. 2,5-Diamino-6-(5-phospho-D-ribosylamino)pyrimidin-4(3H)-one + H2O <=> 5-Amino-6-(5'-phosphoribosylamino)uracil + Ammonia (R03459, EC 3.5.4.26). Catalysed by diaminohydroxyphosphoribosylaminopyrimidine deaminase / 5-amino-6-(5-phosphoribosylamino)uracil reductase: CTLINITIAL_00530.

The pathway described above: Metabolic pathways - Chlamydia trachomatis L2/434/Bu(i)
KEGG pathway ctli01100
Class: Pathway map
